One subsystem of Path2Models BMID000000141557, a genome-scale metabolic model of Coraliomargarita akajimensis (strain DSM 45221 / IAM 15411 / JCM 23193 / KCTC 12865): 3 reactions and 2 genes.
The model assigns no subsystems; reactions are grouped by the KEGG pathway of their KEGG reaction, so a group may be only a fragment of its pathway. Arrows are two-way because the pipeline did not curate directions.

1. L-Valine:2-oxoglutarate aminotransferase, EC 2.6.1.42, 2.6.1.6
   3-methyl-2-oxobutanoate + L-glutamate <-> L-valine zwitterion + 2-oxoglutarate  (intracellular)
   Genes: Caka_1065 or MetaCyc_GI4D_1074_MONOMER

2. L-Isoleucine:2-oxoglutarate aminotransferase, EC 2.6.1.42, 2.6.1.67
   2-oxoglutarate + L-isoleucine zwitterion <-> (S)-3-methyl-2-oxovalerate + L-glutamate  (intracellular)
   Genes: Caka_1065 or MetaCyc_GI4D_1074_MONOMER

3. L-Leucine:2-oxoglutarate aminotransferase, EC 2.6.1.42, 2.6.1.6, 2.6.1.67
   4-methyl-2-oxopentanoate + L-glutamate <-> L-leucine zwitterion + 2-oxoglutarate  (intracellular)
   Genes: Caka_1065 or MetaCyc_GI4D_1074_MONOMER

Subsystem: Glucosinolate biosynthesis